Fructose and mannose metabolism in Streptococcus agalactiae STIR CD 28
Subsystem of AGORA2 Streptococcus agalactiae STIR CD 28, a genome-scale metabolic model of Streptococcus agalactiae STIR CD 28, version 2.01. It holds 17 reactions and 27 genes.

- ATP + Erythritol ⇌ ADP + D-Erythritol 4-phosphate in the cytosol. ATP:erythritol 4-phosphotransferase, encoded by SAG0132_RS116460 or glpK.
- beta-D-fructofuranose 2,6-bisphosphate(4-) + H2O → D-Fructose 6-phosphate + phosphate in the cytosol. Fructose-2, 6-Bisphosphate 2-Phosphatase (EC 3.1.3.46), encoded by SAG0132_RS113920. KEGG R02731; MetaNetX MNXR99466.
- ADP + D-Fructose 6-phosphate ⇌ AMP + D-Fructose 1,6-bisphosphate + H+ in the cytosol. ADP:D-fructose-6-phosphate 1-phosphotransferase, encoded by WP_000065857.1 or SAG0132_RS117610.
- D-Fructose 6-phosphate + ITP(3-) ⇌ D-Fructose 1,6-bisphosphate + H+ + IDP(3-) in the cytosol. ITP:D-fructose-6-phosphate 1-phosphotransferase, encoded by SAG0132_RS112915.
- D-Fructose 6-phosphate + phosphate → Acetyl phosphate + D-Erythrose 4-phosphate + H2O in the cytosol. D-Fructose-6-phosphate D-erythrose-4-phosphate-lyase (EC 4.1.2.22), encoded by SAG0132_RS112780. MetaNetX MNXR84793.
- D-Mannose 6-phosphate ⇌ D-Fructose 6-phosphate in the cytosol. Mannose-6-Phosphate Isomerase (EC 5.3.1.8), encoded by SAG0132_RS116910 or WP_001294263.1 or SAG0132_RS116740. KEGG R01819; MetaNetX MNXR101382.
- D-Fructose 6-phosphate + UTP → D-Fructose 1,6-bisphosphate + H+ + UDP in the cytosol. UTP:D-Fructose-6-Phosphate 1-Phosphotransferase, encoded by SAG0132_RS112915. MetaNetX MNXR105312.
- ATP + L-fucose → ADP + L-Fucose 1-phosphate + H+ in the cytosol. Fucokinase (EC 2.7.1.52), encoded by WP_000640758.1 or SAG0132_RS113850. MetaNetX MNXR99595.
- H2O + mannotriose (beta-1,4) ⇌ D-Galactose + Melibiose in the cytosol. Alpha-galactosidase (EC 3.2.1.22), encoded by WP_001122132.1 or SAG0132_RS115265. MetaNetX MNXR79744.
- L-Rhamnulose 1-phosphate ⇌ Dihydroxyacetone phosphate + (S)-lactaldehyde in the cytosol. Rhamnulose-1-phosphate aldolase (EC 4.1.2.19), encoded by (WP_000221976.1 or SAG0132_RS115225) or SAG0132_RS112780. MetaNetX MNXR84117.
- D-Fructose 1-phosphate ⇌ Dihydroxyacetone phosphate + D-Glyceraldehyde in the cytosol. D-Fructose 1-Phosphate D-Glyceraldehyde-3-Phosphate-Lyase (EC 4.1.2.13), encoded by SAG0132_RS117570. Rhea 30854; KEGG R02568; MetaNetX MNXR99460.
- ATP + D-Glyceraldehyde → ADP + Glyceraldehyde 3-phosphate + H+ in the cytosol. Triokinase (EC 2.7.1.28), encoded by SAG0132_RS0110630 or WP_000869908.1 or SAG0132_RS120160. KEGG R01059; MetaNetX MNXR104940.
- H2O + NAD+ + Salicylaldehyde ⇌ 2 H+ + NADH + Salicylic acid, o-Hydroxybenzoic acid in the cytosol. salicylaldehyde:NAD+ oxidoreductase, encoded by WP_000542450.1 or SAG0132_RS111365.
- D-glucose ⇌ D-Fructose in the cytosol. xylose isomerase (EC 5.3.1.5), encoded by QOR44_RS02235 or SAG0132_RS117690. MetaNetX MNXR93649.
- ATP + D-Fructose → ADP + D-Fructose 6-phosphate + H+ in the cytosol. Hexokinase (D-Fructose:ATP) (EC 2.7.1.1, 2.7.1.4), encoded by SAG0132_RS116735 or WP_000164273.1. KEGG R00867; MetaNetX MNXR100614.
- ATP + D-Fructose → ADP + D-Fructose 1-phosphate + H+ in the cytosol. Ketohexokinase (EC 2.7.1.3), encoded by SAG0132_RS112265. Rhea 18148; KEGG R00866; MetaNetX MNXR100936.
- D-Tagatose 6-phosphate + UTP ⇌ H+ + D-Tagatose 1,6-biphosphate + UDP in the cytosol. UTP:D-Tagatose 6-phosphate 1-phosphotransferase, encoded by SAG0132_RS112915.